Organism: Grimontia hollisae
Category: Metabolite Pathway / Metabolic
Propagated by homology from SMP0653513

## Summary
The metabolism of 1-Acyl-sn-glycero-3-phosphoethanolamine compounds represents a tightly coordinated sequence of biosynthetic and degradative processes that connect lipid metabolism with central carbon pathways such as glycolysis. The pathway typically begins with the formation of glycerol 3-phosphate, generated through the NADPH-dependent reduction of dihydroxyacetone phosphate (DHAP) by glycerol-3-phosphate dehydrogenase, linking the lipid pathway to glycolytic intermediates. This glycerol 3-phosphate then serves as a foundational scaffold for phospholipid biosynthesis. In the first acylation step, glycerol-3-phosphate acyltransferase transfers an acyl group from a corresponding acyl-CoA (such as lauroyl-, myristoyl-, or palmitoyl-CoA) to the sn-1 position, producing a lysophosphatidic acid (LysoPA) species. A second acyl chain, typically unsaturated, is added at the sn-2 position by 1-acylglycerol-3-phosphate O-acyltransferase, forming a fully acylated phosphatidic acid (PA). This PA is then activated by CDP-diglyceride synthetase using cytidine triphosphate (CTP) to yield CDP-diacylglycerol (CDP-DG), a key intermediate in the biosynthesis of phospholipids. Through the action of phosphatidylserine synthase, L-serine is incorporated to form phosphatidylserine (PS), which is subsequently decarboxylated by phosphatidylserine decarboxylase to produce phosphatidylethanolamine (PE). This PE can then undergo N-acylation of its ethanolamine headgroup, catalyzed by phospholipase A1, which transfers an additional acyl group (often saturated) from an acyl-CoA to form 1-Acyl-sn-glycero-3-phosphoethanolamine (N-acyl-PE). At this point, the N-acyl-PE molecule may function as a membrane-associated signaling or structural lipid. However, it can also be routed back into central metabolism. Glycerophosphoryl diester phosphodiesterase hydrolyzes the compound to yield 1-acyl-sn-glycerol 3-phosphate, ethanolamine, and a proton. The liberated ethanolamine is further catabolized by ethanolamine ammonia-lyase, which converts it into acetaldehyde and ammonia. Acetaldehyde is then oxidized by acetaldehyde dehydrogenase in the presence of NAD⁺ and Coenzyme A to form acetyl-CoA, a core metabolic intermediate that feeds directly into the TCA cycle or glycolysis via the acetyl-CoA.

Pathway: 2-Acyl-sn-glycero-3-phosphoethanolamine (N-C12:0) metabolism (SMP0700088)